A KEGG organism pathway
Organism: Bartonella sp. JB63 (Prokaryotes > Bacteria > Alphaproteobacteria > Bartonella)
Genes are placed on KEGG's reference pathway by orthology. The organism may not use every step.

[Reactions]
  L-Leucine <=> 4-Methyl-2-oxopentanoate. L-Leucine + 2-Oxoglutarate <=> 4-Methyl-2-oxopentanoate + L-Glutamate (R01090, EC 2.6.1.42). Catalysed by branched-chain amino acid aminotransferase: BJB63x_005080.
  Enzyme N6-(dihydrolipoyl)lysine => Enzyme N6-(lipoyl)lysine. Enzyme N6-(dihydrolipoyl)lysine + NAD+ <=> Enzyme N6-(lipoyl)lysine + NADH + H+ (R07618, EC 1.8.1.4). Catalysed by dihydrolipoyl dehydrogenase: BJB63x_004380, BJB63x_011850.
  (S)-Methylmalonate semialdehyde => Methylmalonate. (S)-Methylmalonate semialdehyde + NAD+ + H2O <=> Methylmalonate + NADH + H+ (R03869, EC 1.2.1.3). Catalysed by aldehyde dehydrogenase (NAD+): BJB63x_000990.
  L-Valine <=> 3-Methyl-2-oxobutanoic acid. L-Valine + 2-Oxoglutarate <=> 3-Methyl-2-oxobutanoic acid + L-Glutamate (R01214, EC 2.6.1.42). Catalysed by branched-chain amino acid aminotransferase: BJB63x_005080.
  L-Isoleucine <=> (S)-3-Methyl-2-oxopentanoic acid. L-Isoleucine + 2-Oxoglutarate <=> (S)-3-Methyl-2-oxopentanoic acid + L-Glutamate (R02199, EC 2.6.1.42). Catalysed by branched-chain amino acid aminotransferase: BJB63x_005080.

Name of this pathway: Valine, leucine and isoleucine degradation - Bartonella sp. JB63
KEGG pathway barj00280
Class: Metabolism > Amino acid metabolism
